# Metabolic pathways - Zymomonas mobilis subsp. pomaceae ATCC 29192 (part 1 of 5)
KEGG pathway zmp01100
Organism: Zymomonas mobilis subsp. pomaceae ATCC 29192 (Prokaryotes > Bacteria > Alphaproteobacteria > Zymomonas)
Projected from a reference pathway through KEGG orthologs, so not all of it need apply to this organism.
Class: Pathway map

## Fatty acid biosynthesis, elongation (module M00083, complete in this genome)
Step 1: Acetyl-[acyl-carrier protein] + Malonyl-[acyl-carrier protein] <=> Acetoacetyl-[acp]. Acetyl-[acyl-carrier protein] + Malonyl-[acyl-carrier protein] <=> Acetoacetyl-[acp] + CO2 + Acyl-carrier protein (R04355, EC 2.3.1.179). Catalysed by 3-oxoacyl-[acyl-carrier-protein] synthase II: Zymop_0048.
Step 2: Acetoacetyl-[acp] <=> (3R)-3-Hydroxybutanoyl-[acyl-carrier protein]. (3R)-3-Hydroxybutanoyl-[acyl-carrier protein] + NADP+ <=> Acetoacetyl-[acp] + NADPH + H+ (R04533, EC 1.1.1.100). Catalysed by 3-oxoacyl-[acyl-carrier protein] reductase: Zymop_0085, Zymop_1030.
Step 3: (3R)-3-Hydroxybutanoyl-[acyl-carrier protein] <=> But-2-enoyl-[acyl-carrier protein]. (3R)-3-Hydroxybutanoyl-[acyl-carrier protein] <=> But-2-enoyl-[acyl-carrier protein] + H2O (R04428, EC 4.2.1.59). Catalysed by 3-hydroxyacyl-[acyl-carrier-protein] dehydratase: Zymop_0151.
Step 4: But-2-enoyl-[acyl-carrier protein] <=> Butyryl-[acp]. Butyryl-[acp] + NAD+ <=> But-2-enoyl-[acyl-carrier protein] + NADH + H+ (R04429, EC 1.3.1.9). Catalysed by enoyl-[acyl-carrier protein] reductase I: Zymop_1424; enoyl-[acyl-carrier protein] reductase II: Zymop_1463. Alternatively: Butyryl-[acp] + NADP+ <=> But-2-enoyl-[acyl-carrier protein] + NADPH + H+ (R04430, EC 1.3.1.10). Catalysed by enoyl-[acyl-carrier protein] reductase I: Zymop_1424.
Step 5: Butyryl-[acp] + Malonyl-[acyl-carrier protein] <=> 3-Oxohexanoyl-[acp]. Butyryl-[acp] + Malonyl-[acyl-carrier protein] <=> 3-Oxohexanoyl-[acp] + CO2 + Acyl-carrier protein (R04952, EC 2.3.1.179). Catalysed by 3-oxoacyl-[acyl-carrier-protein] synthase II: Zymop_0048.
Step 6: 3-Oxohexanoyl-[acp] <=> (3R)-3-Hydroxyhexanoyl-[acyl-carrier protein]. (3R)-3-Hydroxyhexanoyl-[acyl-carrier protein] + NADP+ <=> 3-Oxohexanoyl-[acp] + NADPH + H+ (R04953, EC 1.1.1.100). Catalysed by 3-oxoacyl-[acyl-carrier protein] reductase: Zymop_0085, Zymop_1030.
Step 7: (3R)-3-Hydroxyhexanoyl-[acyl-carrier protein] <=> trans-Hex-2-enoyl-[acp]. (3R)-3-Hydroxyhexanoyl-[acyl-carrier protein] <=> trans-Hex-2-enoyl-[acp] + H2O (R04954, EC 4.2.1.59). Catalysed by 3-hydroxyacyl-[acyl-carrier-protein] dehydratase: Zymop_0151.
Step 8: trans-Hex-2-enoyl-[acp] <=> Hexanoyl-[acp]. Hexanoyl-[acp] + NAD+ <=> trans-Hex-2-enoyl-[acp] + NADH + H+ (R04955, EC 1.3.1.9). Catalysed by enoyl-[acyl-carrier protein] reductase I: Zymop_1424; enoyl-[acyl-carrier protein] reductase II: Zymop_1463. Alternatively: Hexanoyl-[acp] + NADP+ <=> trans-Hex-2-enoyl-[acp] + NADPH + H+ (R04956, EC 1.3.1.10). Catalysed by enoyl-[acyl-carrier protein] reductase I: Zymop_1424.
Step 9: Hexanoyl-[acp] + Malonyl-[acyl-carrier protein] <=> 3-Oxooctanoyl-[acp]. Hexanoyl-[acp] + Malonyl-[acyl-carrier protein] <=> 3-Oxooctanoyl-[acp] + CO2 + Acyl-carrier protein (R04957, EC 2.3.1.179). Catalysed by 3-oxoacyl-[acyl-carrier-protein] synthase II: Zymop_0048.
Step 10: 3-Oxooctanoyl-[acp] <=> (3R)-3-Hydroxyoctanoyl-[acyl-carrier protein]. (3R)-3-Hydroxyoctanoyl-[acyl-carrier protein] + NADP+ <=> 3-Oxooctanoyl-[acp] + NADPH + H+ (R04536, EC 1.1.1.100). Catalysed by 3-oxoacyl-[acyl-carrier protein] reductase: Zymop_0085, Zymop_1030.
Step 11: (3R)-3-Hydroxyoctanoyl-[acyl-carrier protein] <=> trans-Oct-2-enoyl-[acp]. (3R)-3-Hydroxyoctanoyl-[acyl-carrier protein] <=> trans-Oct-2-enoyl-[acp] + H2O (R04537, EC 4.2.1.59). Catalysed by 3-hydroxyacyl-[acyl-carrier-protein] dehydratase: Zymop_0151.
Step 12: trans-Oct-2-enoyl-[acp] <=> Octanoyl-[acp]. Octanoyl-[acp] + NAD+ <=> trans-Oct-2-enoyl-[acp] + NADH + H+ (R04958, EC 1.3.1.9). Catalysed by enoyl-[acyl-carrier protein] reductase I: Zymop_1424; enoyl-[acyl-carrier protein] reductase II: Zymop_1463. Alternatively: Octanoyl-[acp] + NADP+ <=> trans-Oct-2-enoyl-[acp] + NADPH + H+ (R04959, EC 1.3.1.10). Catalysed by enoyl-[acyl-carrier protein] reductase I: Zymop_1424.
Step 13: Octanoyl-[acp] + Malonyl-[acyl-carrier protein] <=> 3-Oxodecanoyl-[acp]. Octanoyl-[acp] + Malonyl-[acyl-carrier protein] <=> 3-Oxodecanoyl-[acp] + CO2 + Acyl-carrier protein (R04960, EC 2.3.1.179). Catalysed by 3-oxoacyl-[acyl-carrier-protein] synthase II: Zymop_0048.
Step 14: 3-Oxodecanoyl-[acp] <=> (3R)-3-Hydroxydecanoyl-[acyl-carrier protein]. (3R)-3-Hydroxydecanoyl-[acyl-carrier protein] + NADP+ <=> 3-Oxodecanoyl-[acp] + NADPH (R04534, EC 1.1.1.100). Catalysed by 3-oxoacyl-[acyl-carrier protein] reductase: Zymop_0085, Zymop_1030.
Step 15: (3R)-3-Hydroxydecanoyl-[acyl-carrier protein] <=> trans-Dec-2-enoyl-[acp]. (3R)-3-Hydroxydecanoyl-[acyl-carrier protein] <=> trans-Dec-2-enoyl-[acp] + H2O (R04535, EC 4.2.1.59). Catalysed by 3-hydroxyacyl-[acyl-carrier-protein] dehydratase: Zymop_0151.
Step 16: trans-Dec-2-enoyl-[acp] <=> Decanoyl-[acp]. Decanoyl-[acp] + NAD+ <=> trans-Dec-2-enoyl-[acp] + NADH + H+ (R04961, EC 1.3.1.9). Catalysed by enoyl-[acyl-carrier protein] reductase I: Zymop_1424; enoyl-[acyl-carrier protein] reductase II: Zymop_1463. Alternatively: Decanoyl-[acp] + NADP+ <=> trans-Dec-2-enoyl-[acp] + NADPH + H+ (R04962, EC 1.3.1.10). Catalysed by enoyl-[acyl-carrier protein] reductase I: Zymop_1424.
Step 17: Decanoyl-[acp] + Malonyl-[acyl-carrier protein] <=> 3-Oxododecanoyl-[acp]. Decanoyl-[acp] + Malonyl-[acyl-carrier protein] <=> 3-Oxododecanoyl-[acp] + CO2 + Acyl-carrier protein (R04963, EC 2.3.1.179). Catalysed by 3-oxoacyl-[acyl-carrier-protein] synthase II: Zymop_0048.
Step 18: 3-Oxododecanoyl-[acp] <=> (3R)-3-Hydroxydodecanoyl-[acyl-carrier protein]. (3R)-3-Hydroxydodecanoyl-[acyl-carrier protein] + NADP+ <=> 3-Oxododecanoyl-[acp] + NADPH + H+ (R04964, EC 1.1.1.100). Catalysed by 3-oxoacyl-[acyl-carrier protein] reductase: Zymop_0085, Zymop_1030.
Step 19: (3R)-3-Hydroxydodecanoyl-[acyl-carrier protein] <=> trans-Dodec-2-enoyl-[acp]. (3R)-3-Hydroxydodecanoyl-[acyl-carrier protein] <=> trans-Dodec-2-enoyl-[acp] + H2O (R04965, EC 4.2.1.59). Catalysed by 3-hydroxyacyl-[acyl-carrier-protein] dehydratase: Zymop_0151.
Step 20: trans-Dodec-2-enoyl-[acp] <=> Dodecanoyl-[acyl-carrier protein]. Dodecanoyl-[acyl-carrier protein] + NAD+ <=> trans-Dodec-2-enoyl-[acp] + NADH + H+ (R04724, EC 1.3.1.9). Catalysed by enoyl-[acyl-carrier protein] reductase I: Zymop_1424; enoyl-[acyl-carrier protein] reductase II: Zymop_1463. Alternatively: Dodecanoyl-[acyl-carrier protein] + NADP+ <=> trans-Dodec-2-enoyl-[acp] + NADPH + H+ (R04725, EC 1.3.1.10). Catalysed by enoyl-[acyl-carrier protein] reductase I: Zymop_1424.
Step 21: Dodecanoyl-[acyl-carrier protein] + Malonyl-[acyl-carrier protein] <=> 3-Oxotetradecanoyl-[acp]. Dodecanoyl-[acyl-carrier protein] + Malonyl-[acyl-carrier protein] <=> 3-Oxotetradecanoyl-[acp] + CO2 + Acyl-carrier protein (R04726, EC 2.3.1.179). Catalysed by 3-oxoacyl-[acyl-carrier-protein] synthase II: Zymop_0048.
Step 22: 3-Oxotetradecanoyl-[acp] <=> (3R)-3-Hydroxytetradecanoyl-[acyl-carrier protein]. (3R)-3-Hydroxytetradecanoyl-[acyl-carrier protein] + NADP+ <=> 3-Oxotetradecanoyl-[acp] + NADPH + H+ (R04566, EC 1.1.1.100). Catalysed by 3-oxoacyl-[acyl-carrier protein] reductase: Zymop_0085, Zymop_1030.
Step 23: (3R)-3-Hydroxytetradecanoyl-[acyl-carrier protein] <=> trans-Tetradec-2-enoyl-[acp]. (3R)-3-Hydroxytetradecanoyl-[acyl-carrier protein] <=> trans-Tetradec-2-enoyl-[acp] + H2O (R04568, EC 4.2.1.59). Catalysed by 3-hydroxyacyl-[acyl-carrier-protein] dehydratase: Zymop_0151.
Step 24: trans-Tetradec-2-enoyl-[acp] <=> Tetradecanoyl-[acp]. Tetradecanoyl-[acp] + NAD+ <=> trans-Tetradec-2-enoyl-[acp] + NADH + H+ (R04966, EC 1.3.1.9). Catalysed by enoyl-[acyl-carrier protein] reductase I: Zymop_1424; enoyl-[acyl-carrier protein] reductase II: Zymop_1463. Alternatively: Tetradecanoyl-[acp] + NADP+ <=> trans-Tetradec-2-enoyl-[acp] + NADPH + H+ (R04967, EC 1.3.1.10). Catalysed by enoyl-[acyl-carrier protein] reductase I: Zymop_1424.
Step 25: Tetradecanoyl-[acp] + Malonyl-[acyl-carrier protein] <=> 3-Oxohexadecanoyl-[acp]. Tetradecanoyl-[acp] + Malonyl-[acyl-carrier protein] <=> 3-Oxohexadecanoyl-[acp] + CO2 + Acyl-carrier protein (R04968, EC 2.3.1.179). Catalysed by 3-oxoacyl-[acyl-carrier-protein] synthase II: Zymop_0048.
Step 26: 3-Oxohexadecanoyl-[acp] <=> (3R)-3-Hydroxypalmitoyl-[acyl-carrier protein]. (3R)-3-Hydroxypalmitoyl-[acyl-carrier protein] + NADP+ <=> 3-Oxohexadecanoyl-[acp] + NADPH + H+ (R04543, EC 1.1.1.100). Catalysed by 3-oxoacyl-[acyl-carrier protein] reductase: Zymop_0085, Zymop_1030.
Step 27: (3R)-3-Hydroxypalmitoyl-[acyl-carrier protein] <=> trans-Hexadec-2-enoyl-[acp]. (3R)-3-Hydroxypalmitoyl-[acyl-carrier protein] <=> trans-Hexadec-2-enoyl-[acp] + H2O (R04544, EC 4.2.1.59). Catalysed by 3-hydroxyacyl-[acyl-carrier-protein] dehydratase: Zymop_0151.
Step 28: trans-Hexadec-2-enoyl-[acp] <=> Hexadecanoyl-[acp]. Hexadecanoyl-[acp] + NAD+ <=> trans-Hexadec-2-enoyl-[acp] + NADH + H+ (R04969, EC 1.3.1.9). Catalysed by enoyl-[acyl-carrier protein] reductase I: Zymop_1424; enoyl-[acyl-carrier protein] reductase II: Zymop_1463. Alternatively: Hexadecanoyl-[acp] + NADP+ <=> trans-Hexadec-2-enoyl-[acp] + NADPH + H+ (R04970, EC 1.3.1.10). Catalysed by enoyl-[acyl-carrier protein] reductase I: Zymop_1424.

## Valine/isoleucine biosynthesis, pyruvate => valine / 2-oxobutanoate => isoleucine (module M00019, complete in this genome)
Step 1: Pyruvate <=> (S)-2-Acetolactate. (S)-2-Acetolactate + CO2 <=> 2 Pyruvate (R00226, EC 2.2.1.6). Catalysed by acetolactate synthase I/II/III large subunit: Zymop_0157, Zymop_0545; acetolactate synthase I/III small subunit: Zymop_0156.
Step 2: (S)-2-Acetolactate <=> 3-Hydroxy-3-methyl-2-oxobutanoic acid (R05071, EC 1.1.1.86). Catalysed by ketol-acid reductoisomerase: Zymop_0155.
Step 3: 3-Hydroxy-3-methyl-2-oxobutanoic acid => (R)-2,3-Dihydroxy-3-methylbutanoate. (R)-2,3-Dihydroxy-3-methylbutanoate + NADP+ <=> 3-Hydroxy-3-methyl-2-oxobutanoic acid + NADPH + H+ (R04440, EC 1.1.1.86). Catalysed by ketol-acid reductoisomerase: Zymop_0155.
Alternative to steps 2-3: (S)-2-Acetolactate => (R)-2,3-Dihydroxy-3-methylbutanoate. (R)-2,3-Dihydroxy-3-methylbutanoate + NADP+ <=> (S)-2-Acetolactate + NADPH + H+ (R04439, EC 1.1.1.86). Catalysed by ketol-acid reductoisomerase: Zymop_0155.
Step 4: (R)-2,3-Dihydroxy-3-methylbutanoate <=> 3-Methyl-2-oxobutanoic acid. (R)-2,3-Dihydroxy-3-methylbutanoate <=> 3-Methyl-2-oxobutanoic acid + H2O (R04441, EC 4.2.1.9). Catalysed by dihydroxy-acid dehydratase: Zymop_1000.
Step 5: 3-Methyl-2-oxobutanoic acid <=> L-Valine. L-Valine + 2-Oxoglutarate <=> 3-Methyl-2-oxobutanoic acid + L-Glutamate (R01214, EC 2.6.1.42). Catalysed by branched-chain amino acid aminotransferase: Zymop_0355.
Step 6: New starting compound: 2-Oxobutanoate <=> (S)-2-Aceto-2-hydroxybutanoate. Pyruvate + 2-Oxobutanoate <=> (S)-2-Aceto-2-hydroxybutanoate + CO2 (R08648, EC 2.2.1.6). Catalysed by acetolactate synthase I/II/III large subunit: Zymop_0157, Zymop_0545; acetolactate synthase I/III small subunit: Zymop_0156.
Step 7: (S)-2-Aceto-2-hydroxybutanoate <=> (R)-3-Hydroxy-3-methyl-2-oxopentanoate (R05069, EC 1.1.1.86). Catalysed by ketol-acid reductoisomerase: Zymop_0155.
Step 8: (R)-3-Hydroxy-3-methyl-2-oxopentanoate => (R)-2,3-Dihydroxy-3-methylpentanoate. (R)-2,3-Dihydroxy-3-methylpentanoate + NADP+ <=> (R)-3-Hydroxy-3-methyl-2-oxopentanoate + NADPH + H+ (R05068, EC 1.1.1.86). Catalysed by ketol-acid reductoisomerase: Zymop_0155.
Step 9: (R)-2,3-Dihydroxy-3-methylpentanoate <=> (S)-3-Methyl-2-oxopentanoic acid. (R)-2,3-Dihydroxy-3-methylpentanoate <=> (S)-3-Methyl-2-oxopentanoic acid + H2O (R05070, EC 4.2.1.9). Catalysed by dihydroxy-acid dehydratase: Zymop_1000.
Step 10: (S)-3-Methyl-2-oxopentanoic acid <=> L-Isoleucine. L-Isoleucine + 2-Oxoglutarate <=> (S)-3-Methyl-2-oxopentanoic acid + L-Glutamate (R02199, EC 2.6.1.42). Catalysed by branched-chain amino acid aminotransferase: Zymop_0355.

## De novo purine biosynthesis, PRPP + glutamine => IMP (module M00048, complete in this genome)
Step 1: 5-Phospho-alpha-D-ribose 1-diphosphate + L-Glutamine <=> 5-Phosphoribosylamine. 5-Phosphoribosylamine + Diphosphate + L-Glutamate <=> L-Glutamine + 5-Phospho-alpha-D-ribose 1-diphosphate + H2O (R01072, EC 2.4.2.14). Catalysed by amidophosphoribosyltransferase: Zymop_1551.
Step 2: 5-Phosphoribosylamine <=> 5'-Phosphoribosylglycinamide. ATP + 5-Phosphoribosylamine + Glycine <=> ADP + Orthophosphate + 5'-Phosphoribosylglycinamide (R04144, EC 6.3.4.13). Catalysed by phosphoribosylamine---glycine ligase: Zymop_0888.
Step 3: 5'-Phosphoribosylglycinamide <=> 5'-Phosphoribosyl-N-formylglycinamide. 10-Formyltetrahydrofolate + 5'-Phosphoribosylglycinamide <=> Tetrahydrofolate + 5'-Phosphoribosyl-N-formylglycinamide (R04325, EC 2.1.2.2). Catalysed by phosphoribosylglycinamide formyltransferase 1: Zymop_0530.
Step 4: 5'-Phosphoribosyl-N-formylglycinamide <=> 2-(Formamido)-N1-(5'-phosphoribosyl)acetamidine. ATP + 5'-Phosphoribosyl-N-formylglycinamide + L-Glutamine + H2O <=> ADP + Orthophosphate + 2-(Formamido)-N1-(5'-phosphoribosyl)acetamidine + L-Glutamate (R04463, EC 6.3.5.3). Catalysed by phosphoribosylformylglycinamidine synthase subunit PurS: Zymop_1568; phosphoribosylformylglycinamidine synthase subunit PurQ / glutaminase: Zymop_1567; phosphoribosylformylglycinamidine synthase subunit PurL: Zymop_0444.
Step 5: 2-(Formamido)-N1-(5'-phosphoribosyl)acetamidine <=> Aminoimidazole ribotide. ATP + 2-(Formamido)-N1-(5'-phosphoribosyl)acetamidine <=> ADP + Orthophosphate + Aminoimidazole ribotide (R04208, EC 6.3.3.1). Catalysed by phosphoribosylformylglycinamidine cyclo-ligase: Zymop_0529.
Step 6: Aminoimidazole ribotide <=> 5-Carboxyamino-1-(5-phospho-D-ribosyl)imidazole. ATP + Aminoimidazole ribotide + HCO3- <=> ADP + Orthophosphate + 5-Carboxyamino-1-(5-phospho-D-ribosyl)imidazole (R07404, EC 6.3.4.18). Catalysed by 5-(carboxyamino)imidazole ribonucleotide synthase: Zymop_1645.
Step 7: 5-Carboxyamino-1-(5-phospho-D-ribosyl)imidazole <=> 1-(5-Phospho-D-ribosyl)-5-amino-4-imidazolecarboxylate (R07405, EC 5.4.99.18). Catalysed by 5-(carboxyamino)imidazole ribonucleotide mutase: Zymop_1646.
Step 8: 1-(5-Phospho-D-ribosyl)-5-amino-4-imidazolecarboxylate <=> 1-(5'-Phosphoribosyl)-5-amino-4-(N-succinocarboxamide)-imidazole. ATP + 1-(5-Phospho-D-ribosyl)-5-amino-4-imidazolecarboxylate + L-Aspartate <=> ADP + Orthophosphate + 1-(5'-Phosphoribosyl)-5-amino-4-(N-succinocarboxamide)-imidazole (R04591, EC 6.3.2.6). Catalysed by phosphoribosylaminoimidazole-succinocarboxamide synthase: Zymop_0233.
Step 9: 1-(5'-Phosphoribosyl)-5-amino-4-(N-succinocarboxamide)-imidazole <=> 1-(5'-Phosphoribosyl)-5-amino-4-imidazolecarboxamide. 1-(5'-Phosphoribosyl)-5-amino-4-(N-succinocarboxamide)-imidazole <=> Fumarate + 1-(5'-Phosphoribosyl)-5-amino-4-imidazolecarboxamide (R04559, EC 4.3.2.2). Catalysed by adenylosuccinate lyase: Zymop_0568.
Step 10: 1-(5'-Phosphoribosyl)-5-amino-4-imidazolecarboxamide <=> 1-(5'-Phosphoribosyl)-5-formamido-4-imidazolecarboxamide. 10-Formyltetrahydrofolate + 1-(5'-Phosphoribosyl)-5-amino-4-imidazolecarboxamide <=> Tetrahydrofolate + 1-(5'-Phosphoribosyl)-5-formamido-4-imidazolecarboxamide (R04560, EC 2.1.2.3). Catalysed by phosphoribosylaminoimidazolecarboxamide formyltransferase / IMP cyclohydrolase: Zymop_1149.
Step 11: 1-(5'-Phosphoribosyl)-5-formamido-4-imidazolecarboxamide <=> IMP. IMP + H2O <=> 1-(5'-Phosphoribosyl)-5-formamido-4-imidazolecarboxamide (R01127, EC 3.5.4.10). Catalysed by phosphoribosylaminoimidazolecarboxamide formyltransferase / IMP cyclohydrolase: Zymop_1149.

## Histidine biosynthesis, PRPP => histidine (module M00026, complete in this genome)
Step 1: 5-Phospho-alpha-D-ribose 1-diphosphate <=> 1-(5-Phospho-D-ribosyl)-ATP. 1-(5-Phospho-D-ribosyl)-ATP + Diphosphate <=> ATP + 5-Phospho-alpha-D-ribose 1-diphosphate (R01071, EC 2.4.2.17). Catalysed by ATP phosphoribosyltransferase: Zymop_1557; ATP phosphoribosyltransferase regulatory subunit: Zymop_1431.
Step 2: 1-(5-Phospho-D-ribosyl)-ATP <=> Phosphoribosyl-AMP. 1-(5-Phospho-D-ribosyl)-ATP + H2O <=> Phosphoribosyl-AMP + Diphosphate (R04035, EC 3.6.1.31). Catalysed by phosphoribosyl-ATP pyrophosphohydrolase: Zymop_1596.
Step 3: Phosphoribosyl-AMP <=> 5-(5-Phospho-D-ribosylaminoformimino)-1-(5-phosphoribosyl)-imidazole-4-carboxamide. Phosphoribosyl-AMP + H2O <=> 5-(5-Phospho-D-ribosylaminoformimino)-1-(5-phosphoribosyl)-imidazole-4-carboxamide (R04037, EC 3.5.4.19). Catalysed by phosphoribosyl-AMP cyclohydrolase: Zymop_0124.
Step 4: 5-(5-Phospho-D-ribosylaminoformimino)-1-(5-phosphoribosyl)-imidazole-4-carboxamide <=> N-(5'-Phospho-D-1'-ribulosylformimino)-5-amino-1-(5''-phospho-D-ribosyl)-4-imidazolecarboxamide (R04640, EC 5.3.1.16). Catalysed by phosphoribosylformimino-5-aminoimidazole carboxamide ribotide isomerase: Zymop_1594.
Step 5: N-(5'-Phospho-D-1'-ribulosylformimino)-5-amino-1-(5''-phospho-D-ribosyl)-4-imidazolecarboxamide <=> D-erythro-1-(Imidazol-4-yl)glycerol 3-phosphate. N-(5'-Phospho-D-1'-ribulosylformimino)-5-amino-1-(5''-phospho-D-ribosyl)-4-imidazolecarboxamide + L-Glutamine <=> D-erythro-1-(Imidazol-4-yl)glycerol 3-phosphate + 1-(5'-Phosphoribosyl)-5-amino-4-imidazolecarboxamide + L-Glutamate (R04558, EC 4.3.2.10). Catalysed by imidazole glycerol-phosphate synthase subunit HisF: Zymop_1595; imidazole glycerol-phosphate synthase subunit HisH: Zymop_1593.
Step 6: D-erythro-1-(Imidazol-4-yl)glycerol 3-phosphate <=> 3-(Imidazol-4-yl)-2-oxopropyl phosphate. D-erythro-1-(Imidazol-4-yl)glycerol 3-phosphate <=> 3-(Imidazol-4-yl)-2-oxopropyl phosphate + H2O (R03457, EC 4.2.1.19). Catalysed by imidazoleglycerol-phosphate dehydratase: Zymop_1592.
Step 7: 3-(Imidazol-4-yl)-2-oxopropyl phosphate <=> L-Histidinol phosphate. L-Histidinol phosphate + 2-Oxoglutarate <=> 3-(Imidazol-4-yl)-2-oxopropyl phosphate + L-Glutamate (R03243, EC 2.6.1.9). Catalysed by histidinol-phosphate aminotransferase: Zymop_0655, Zymop_0787.
Step 8: L-Histidinol phosphate <=> L-Histidinol. L-Histidinol phosphate + H2O <=> L-Histidinol + Orthophosphate (R03013, EC 3.1.3.15). Catalysed by histidinol-phosphatase: Zymop_1579.
Step 9: L-Histidinol <=> L-Histidinal. L-Histidinol + NAD+ <=> L-Histidinal + NADH + H+ (R03012, EC 1.1.1.23). Catalysed by histidinol dehydrogenase: Zymop_1556.
Step 10: L-Histidinal <=> L-Histidine. L-Histidinal + H2O + NAD+ <=> L-Histidine + NADH + H+ (R01163, EC 1.1.1.23). Catalysed by histidinol dehydrogenase: Zymop_1556.

## Lysine biosynthesis, succinyl-DAP pathway, aspartate => lysine (module M00016, complete in this genome)
Step 1: L-Aspartate <=> 4-Phospho-L-aspartate. ATP + L-Aspartate <=> ADP + 4-Phospho-L-aspartate (R00480, EC 2.7.2.4). Catalysed by aspartate kinase: Zymop_1462.
Step 2: 4-Phospho-L-aspartate <=> L-Aspartate 4-semialdehyde. L-Aspartate 4-semialdehyde + Orthophosphate + NADP+ <=> 4-Phospho-L-aspartate + NADPH + H+ (R02291, EC 1.2.1.11). Catalysed by aspartate-semialdehyde dehydrogenase: Zymop_1659.
Step 3: L-Aspartate 4-semialdehyde <=> (2S,4S)-4-Hydroxy-2,3,4,5-tetrahydrodipicolinate. L-Aspartate 4-semialdehyde + Pyruvate <=> (2S,4S)-4-Hydroxy-2,3,4,5-tetrahydrodipicolinate + H2O (R10147, EC 4.3.3.7). Catalysed by 4-hydroxy-tetrahydrodipicolinate synthase: Zymop_0519.
Step 4: (2S,4S)-4-Hydroxy-2,3,4,5-tetrahydrodipicolinate <=> 2,3,4,5-Tetrahydrodipicolinate. 2,3,4,5-Tetrahydrodipicolinate + NAD+ + H2O <=> (2S,4S)-4-Hydroxy-2,3,4,5-tetrahydrodipicolinate + NADH + H+ (R04198, EC 1.17.1.8). Catalysed by 4-hydroxy-tetrahydrodipicolinate reductase: Zymop_0531. Alternatively: 2,3,4,5-Tetrahydrodipicolinate + NADP+ + H2O <=> (2S,4S)-4-Hydroxy-2,3,4,5-tetrahydrodipicolinate + NADPH + H+ (R04199, EC 1.17.1.8). Catalysed by 4-hydroxy-tetrahydrodipicolinate reductase: Zymop_0531.
Step 5: 2,3,4,5-Tetrahydrodipicolinate <=> N-Succinyl-2-L-amino-6-oxoheptanedioate. Succinyl-CoA + 2,3,4,5-Tetrahydrodipicolinate + H2O <=> CoA + N-Succinyl-2-L-amino-6-oxoheptanedioate (R04365, EC 2.3.1.117). Catalysed by 2,3,4,5-tetrahydropyridine-2,6-dicarboxylate N-succinyltransferase: Zymop_0778.
Step 6: N-Succinyl-2-L-amino-6-oxoheptanedioate <=> N-Succinyl-LL-2,6-diaminoheptanedioate. N-Succinyl-LL-2,6-diaminoheptanedioate + 2-Oxoglutarate <=> N-Succinyl-2-L-amino-6-oxoheptanedioate + L-Glutamate (R04475, EC 2.6.1.17). Catalysed by acetylornithine/N-succinyldiaminopimelate aminotransferase: Zymop_0799.
Step 7: N-Succinyl-LL-2,6-diaminoheptanedioate <=> LL-2,6-Diaminoheptanedioate. N-Succinyl-LL-2,6-diaminoheptanedioate + H2O <=> Succinate + LL-2,6-Diaminoheptanedioate (R02734, EC 3.5.1.18). Catalysed by succinyl-diaminopimelate desuccinylase: Zymop_1481.
Step 8: LL-2,6-Diaminoheptanedioate <=> meso-2,6-Diaminoheptanedioate (R02735, EC 5.1.1.7). Catalysed by diaminopimelate epimerase: Zymop_0214.
Step 9: meso-2,6-Diaminoheptanedioate <=> L-Lysine. meso-2,6-Diaminoheptanedioate <=> L-Lysine + CO2 (R00451, EC 4.1.1.20). Catalysed by diaminopimelate decarboxylase: Zymop_1360.

## Pimeloyl-ACP biosynthesis, BioC-BioH pathway, malonyl-ACP => pimeloyl-ACP (module M00572, complete in this genome)
Step 1: Malonyl-[acyl-carrier protein] <=> Malonyl-[acp] methyl ester. Reaction R09543. No gene is listed for this step.
Step 2: Malonyl-[acp] methyl ester <=> 3-Ketoglutaryl-[acp] methyl ester. Malonyl-[acp] methyl ester + Malonyl-[acyl-carrier protein] <=> 3-Ketoglutaryl-[acp] methyl ester + CO2 + Acyl-carrier protein (R10115, EC 2.3.1.179). Catalysed by 3-oxoacyl-[acyl-carrier-protein] synthase II: Zymop_0048.
Step 3: 3-Ketoglutaryl-[acp] methyl ester <=> 3-Hydroxyglutaryl-[acp] methyl ester. 3-Ketoglutaryl-[acp] methyl ester + NADPH + H+ <=> 3-Hydroxyglutaryl-[acp] methyl ester + NADP+ (R10116, EC 1.1.1.100). Catalysed by 3-oxoacyl-[acyl-carrier protein] reductase: Zymop_0085, Zymop_1030.
Step 4: 3-Hydroxyglutaryl-[acp] methyl ester <=> Enoylglutaryl-[acp] methyl ester. 3-Hydroxyglutaryl-[acp] methyl ester <=> Enoylglutaryl-[acp] methyl ester + H2O (R10117, EC 4.2.1.59). Catalysed by 3-hydroxyacyl-[acyl-carrier-protein] dehydratase: Zymop_0151.
Step 5: Enoylglutaryl-[acp] methyl ester <=> Glutaryl-[acp] methyl ester. Enoylglutaryl-[acp] methyl ester + NADPH + H+ <=> Glutaryl-[acp] methyl ester + NADP+ (R10118, EC 1.3.1.10). Catalysed by enoyl-[acyl-carrier protein] reductase I: Zymop_1424.
Step 6: Glutaryl-[acp] methyl ester <=> 3-Ketopimeloyl-[acp] methyl ester. Glutaryl-[acp] methyl ester + Malonyl-[acyl-carrier protein] <=> 3-Ketopimeloyl-[acp] methyl ester + CO2 + Acyl-carrier protein (R10119, EC 2.3.1.179). Catalysed by 3-oxoacyl-[acyl-carrier-protein] synthase II: Zymop_0048.
Step 7: 3-Ketopimeloyl-[acp] methyl ester <=> 3-Hydroxypimeloyl-[acp] methyl ester. 3-Ketopimeloyl-[acp] methyl ester + NADPH + H+ <=> 3-Hydroxypimeloyl-[acp] methyl ester + NADP+ (R10120, EC 1.1.1.100). Catalysed by 3-oxoacyl-[acyl-carrier protein] reductase: Zymop_0085, Zymop_1030.
Step 8: 3-Hydroxypimeloyl-[acp] methyl ester <=> Enoylpimeloyl-[acp] methyl ester. 3-Hydroxypimeloyl-[acp] methyl ester <=> Enoylpimeloyl-[acp] methyl ester + H2O (R10121, EC 4.2.1.59). Catalysed by 3-hydroxyacyl-[acyl-carrier-protein] dehydratase: Zymop_0151.
Step 9: Enoylpimeloyl-[acp] methyl ester <=> Pimeloyl-[acyl-carrier protein] methyl ester. Enoylpimeloyl-[acp] methyl ester + NADPH + H+ <=> Pimeloyl-[acyl-carrier protein] methyl ester + NADP+ (R10122, EC 1.3.1.10). Catalysed by enoyl-[acyl-carrier protein] reductase I: Zymop_1424.
Step 10: Pimeloyl-[acyl-carrier protein] methyl ester <=> Pimeloyl-[acyl-carrier protein]. Pimeloyl-[acyl-carrier protein] methyl ester + H2O <=> Pimeloyl-[acyl-carrier protein] + Methanol (R09725, EC 3.1.1.85). Catalysed by pimeloyl-[acyl-carrier protein] methyl ester esterase: Zymop_1204.

## PreQ1 biosynthesis, GTP => 7-Aminomethyl-7-deazaguanine (module M00988, complete in this genome)
Step 1: GTP <=> Formamidopyrimidine nucleoside triphosphate. GTP + H2O <=> Formamidopyrimidine nucleoside triphosphate (R00428, EC 3.5.4.16). Catalysed by GTP cyclohydrolase IA: Zymop_0079.
Step 2: Formamidopyrimidine nucleoside triphosphate <=> 2,5-Diaminopyrimidine nucleoside triphosphate. Formamidopyrimidine nucleoside triphosphate + H2O <=> 2,5-Diaminopyrimidine nucleoside triphosphate + Formate (R05046, EC 3.5.4.16). Catalysed by GTP cyclohydrolase IA: Zymop_0079.
Step 3: 2,5-Diaminopyrimidine nucleoside triphosphate <=> 2,5-Diamino-6-(5'-triphosphoryl-3',4'-trihydroxy-2'-oxopentyl)-amino-4-oxopyrimidine (R05048, EC 3.5.4.16). Catalysed by GTP cyclohydrolase IA: Zymop_0079.
Step 4: 2,5-Diamino-6-(5'-triphosphoryl-3',4'-trihydroxy-2'-oxopentyl)-amino-4-oxopyrimidine <=> 7,8-Dihydroneopterin 3'-triphosphate. 7,8-Dihydroneopterin 3'-triphosphate + H2O <=> 2,5-Diamino-6-(5'-triphosphoryl-3',4'-trihydroxy-2'-oxopentyl)-amino-4-oxopyrimidine (R04639, EC 3.5.4.16). Catalysed by GTP cyclohydrolase IA: Zymop_0079.
Step 5: 7,8-Dihydroneopterin 3'-triphosphate <=> 6-Carboxy-5,6,7,8-tetrahydropterin. 7,8-Dihydroneopterin 3'-triphosphate + H2O <=> 6-Carboxy-5,6,7,8-tetrahydropterin + Acetaldehyde + Triphosphate (R09959, EC 4.1.2.50). Catalysed by 6-pyruvoyltetrahydropterin/6-carboxytetrahydropterin synthase: Zymop_0446.
Step 6: 6-Carboxy-5,6,7,8-tetrahydropterin <=> 7-Carboxy-7-carbaguanine. 6-Carboxy-5,6,7,8-tetrahydropterin <=> 7-Carboxy-7-carbaguanine + Ammonia (R10002, EC 4.3.99.3). Catalysed by 7-carboxy-7-deazaguanine synthase: Zymop_0039.
Step 7: 7-Carboxy-7-carbaguanine <=> 7-Cyano-7-carbaguanine. 2 ATP + Ammonia + 7-Carboxy-7-carbaguanine <=> 2 AMP + 2 Diphosphate + 7-Cyano-7-carbaguanine (R09978, EC 6.3.4.20). Catalysed by 7-cyano-7-deazaguanine synthase: Zymop_0255.
Step 8: 7-Cyano-7-carbaguanine <=> 7-Aminomethyl-7-carbaguanine. 7-Aminomethyl-7-carbaguanine + 2 NADP+ <=> 7-Cyano-7-carbaguanine + 2 NADPH + 2 H+ (R07605, EC 1.7.1.13). Catalysed by 7-cyano-7-deazaguanine reductase: Zymop_0864.

## Shikimate pathway, phosphoenolpyruvate + erythrose-4P => chorismate (module M00022, complete in this genome)
Step 1: Phosphoenolpyruvate + D-Erythrose 4-phosphate <=> 2-Dehydro-3-deoxy-D-arabino-heptonate 7-phosphate. Phosphoenolpyruvate + D-Erythrose 4-phosphate + H2O <=> 2-Dehydro-3-deoxy-D-arabino-heptonate 7-phosphate + Orthophosphate (R01826, EC 2.5.1.54). Catalysed by 3-deoxy-7-phosphoheptulonate synthase: Zymop_0982.
Step 2: 2-Dehydro-3-deoxy-D-arabino-heptonate 7-phosphate <=> 3-Dehydroquinate. 2-Dehydro-3-deoxy-D-arabino-heptonate 7-phosphate <=> 3-Dehydroquinate + Orthophosphate (R03083, EC 4.2.3.4). Catalysed by 3-dehydroquinate synthase: Zymop_0626.
Step 3: 3-Dehydroquinate <=> 3-Dehydroshikimate. 3-Dehydroquinate <=> 3-Dehydroshikimate + H2O (R03084, EC 4.2.1.10). Catalysed by 3-dehydroquinate dehydratase II: Zymop_0505.
Step 4: 3-Dehydroshikimate <=> Shikimate. Shikimate + NADP+ <=> 3-Dehydroshikimate + NADPH + H+ (R02413, EC 1.1.1.25). Catalysed by shikimate dehydrogenase: Zymop_1159.
Step 5: Shikimate <=> Shikimate 3-phosphate. ATP + Shikimate <=> ADP + Shikimate 3-phosphate (R02412, EC 2.7.1.71). Catalysed by shikimate kinase: Zymop_0625.
Step 6: Shikimate 3-phosphate <=> 5-O-(1-Carboxyvinyl)-3-phosphoshikimate. Phosphoenolpyruvate + Shikimate 3-phosphate <=> Orthophosphate + 5-O-(1-Carboxyvinyl)-3-phosphoshikimate (R03460, EC 2.5.1.19). Catalysed by 3-phosphoshikimate 1-carboxyvinyltransferase: Zymop_1334.
Step 7: 5-O-(1-Carboxyvinyl)-3-phosphoshikimate <=> Chorismate. 5-O-(1-Carboxyvinyl)-3-phosphoshikimate <=> Chorismate + Orthophosphate (R01714, EC 4.2.3.5). Catalysed by chorismate synthase: Zymop_1423.

## Citrate cycle, first carbon oxidation, oxaloacetate => 2-oxoglutarate (module M00010, complete in this genome)
Step 1: Oxaloacetate + Acetyl-CoA <=> Citrate. Citrate + CoA <=> Acetyl-CoA + H2O + Oxaloacetate (R00351, EC 2.3.3.1). Catalysed by citrate synthase: Zymop_1183.
Step 2: Citrate <=> Isocitrate. Citrate <=> cis-Aconitate + H2O (R01325, EC 4.2.1.3). Catalysed by aconitate hydratase A / 2-methylisocitrate dehydratase: Zymop_0673. Then: Isocitrate <=> cis-Aconitate + H2O (R01900, EC 4.2.1.3). Catalysed by aconitate hydratase A / 2-methylisocitrate dehydratase: Zymop_0673. Alternatively: Citrate <=> Isocitrate (R01324, EC 4.2.1.3). Catalysed by aconitate hydratase A / 2-methylisocitrate dehydratase: Zymop_0673.
Step 3: Isocitrate <=> 2-Oxoglutarate. Isocitrate + NADP+ <=> Oxalosuccinate + NADPH + H+ (R01899, EC 1.1.1.42). Catalysed by isocitrate dehydrogenase: Zymop_0672. Then: Oxalosuccinate <=> 2-Oxoglutarate + CO2 (R00268, EC 1.1.1.42). Catalysed by isocitrate dehydrogenase: Zymop_0672. Alternatively: Isocitrate + NADP+ <=> 2-Oxoglutarate + CO2 + NADPH + H+ (R00267, EC 1.1.1.42). Catalysed by isocitrate dehydrogenase: Zymop_0672.

## UDP-MurNAc biosynthesis, Fru-6P => UDP-MurNAc (module M00995, complete in this genome)
Step 1: D-Fructose 6-phosphate <=> D-Glucosamine 6-phosphate. L-Glutamine + D-Fructose 6-phosphate <=> L-Glutamate + D-Glucosamine 6-phosphate (R00768, EC 2.6.1.16). Catalysed by glutamine---fructose-6-phosphate transaminase (isomerizing): Zymop_1066.
Step 2: D-Glucosamine 6-phosphate <=> alpha-D-Glucosamine 1-phosphate. alpha-D-Glucosamine 1-phosphate <=> D-Glucosamine 6-phosphate (R02060, EC 5.4.2.10). Catalysed by phosphoglucosamine mutase: Zymop_0276.
Step 3: alpha-D-Glucosamine 1-phosphate <=> N-Acetyl-alpha-D-glucosamine 1-phosphate. Acetyl-CoA + alpha-D-Glucosamine 1-phosphate <=> CoA + N-Acetyl-alpha-D-glucosamine 1-phosphate (R05332, EC 2.3.1.157). Catalysed by bifunctional UDP-N-acetylglucosamine pyrophosphorylase / glucosamine-1-phosphate N-acetyltransferase: Zymop_0719.
Step 4: N-Acetyl-alpha-D-glucosamine 1-phosphate <=> UDP-N-acetyl-alpha-D-glucosamine. UTP + N-Acetyl-alpha-D-glucosamine 1-phosphate <=> Diphosphate + UDP-N-acetyl-alpha-D-glucosamine (R00416, EC 2.7.7.23). Catalysed by bifunctional UDP-N-acetylglucosamine pyrophosphorylase / glucosamine-1-phosphate N-acetyltransferase: Zymop_0719.
Step 5: UDP-N-acetyl-alpha-D-glucosamine <=> UDP-N-acetyl-3-(1-carboxyvinyl)-D-glucosamine. Phosphoenolpyruvate + UDP-N-acetyl-alpha-D-glucosamine <=> UDP-N-acetyl-3-(1-carboxyvinyl)-D-glucosamine + Orthophosphate (R00660, EC 2.5.1.7). Catalysed by UDP-N-acetylglucosamine 1-carboxyvinyltransferase: Zymop_1392.
